Carbon fixation in photosynthetic organisms - Paenibacillus sp. M2
KEGG pathway pamz00710
Organism: Paenibacillus sp. M2 (Prokaryotes > Bacteria > Bacilli > Paenibacillus)
Projected from a reference pathway through KEGG orthologs, so not all of it need apply to this organism.
Only part of this genome's gene assignments is listed here.
Class: Metabolism > Energy metabolism

Reactions:
* 3-Phospho-D-glycerate => 3-Phospho-D-glyceroyl phosphate. ATP + 3-Phospho-D-glycerate <=> ADP + 3-Phospho-D-glyceroyl phosphate (R01512, EC 2.7.2.3). Catalysed by phosphoglycerate kinase: pgk (ACETMN_00920).
* 3-Phospho-D-glyceroyl phosphate => D-Glyceraldehyde 3-phosphate. D-Glyceraldehyde 3-phosphate + Orthophosphate + NAD+ <=> 3-Phospho-D-glyceroyl phosphate + NADH + H+ (R01061, EC 1.2.1.12). Catalysed by glyceraldehyde 3-phosphate dehydrogenase (phosphorylating): gap (ACETMN_00915).
* D-Glyceraldehyde 3-phosphate <=> Glycerone phosphate (R01015, EC 5.3.1.1). Catalysed by triosephosphate isomerase (TIM): tpiA (ACETMN_00925).
* D-Erythrose 4-phosphate + D-Fructose 6-phosphate => Sedoheptulose 7-phosphate + D-Glyceraldehyde 3-phosphate. Sedoheptulose 7-phosphate + D-Glyceraldehyde 3-phosphate <=> D-Erythrose 4-phosphate + D-Fructose 6-phosphate (R08575, EC 2.2.1.2). Catalysed by transaldolase: fsa (ACETMN_19470).
